One subsystem of 485.9947 (emmamglass/PATHGENN), a genome-scale metabolic model of Neisseria gonorrhoeae: 21 reactions and 35 genes.
The model file names no subsystems; reactions are grouped by the subsystem or pathway that their identifiers have in BiGG, VMH, KEGG or MetaCyc, so a group may be only a fragment of its pathway.
Gene identifiers with a prefix, such as dsd:GD606_04755, appear to be sequence matches in KEGG and can belong to other species.

reaction | equation | compartment | EC | gene rule | PMID
3-PGK | 3-Phosphoglycerate + ATP <-> 1,3-Bisphospho-D-glycerate + ADP | cytosol | 2.7.2.3 | dsd:GD606_04755 or ngo:NGO1919 | -
3-phosphoglyceraldehyde dehydrogenase | NAD + Phosphate + Glyceraldehyde3-phosphate <-> NADH + H+ + 1,3-Bisphospho-D-glycerate | cytosol | 1.2.1.12, 1.2.1.59 | ngk:NGK_2498 or ngo:NGO1931 | -
Aldose 1-epimerase | D-Glucose <-> beta-D-Glucose | cytosol | 5.1.3.3 | nmm:NMBM01240149_1698 or ngk:NGK_1868 | -
Glucokinase | ATP + beta-D-Glucose <-> ADP + H+ + beta-D-Glucose 6-phosphate | cytosol | 2.7.1.1, 2.7.1.2 | ngk:NGK_1172 or pkt:AT984_10380 | -
Glucose-6-Phosphate Isomerase | D-glucose-6-phosphate <-> beta-D-Glucose 6-phosphate | cytosol | 5.1.3.15, 5.3.1.9 | ngk:NGK_2055 or sacz:AOT14_00440 or ngo:NGO0719 | -
Glucose-6-Phosphate Isomerase | beta-D-Glucose 6-phosphate <-> D-fructose-6-phosphate | cytosol | 5.3.1.9 | ngk:NGK_2055 or ngo:NGO0719 | -
Phosphoglucomutase | Glucose-1-phosphate <-> D-glucose-6-phosphate | cytosol | 5.4.2.2, 5.4.2.5 | ngo:NGO0375 or salx:SALLE_v1c03860 | -
2-Phospho-D-glycerate 2,3-phosphomutase | 3-Phosphoglycerate <-> 2-Phospho-D-glycerate | cytosol | 5.4.2.1, 5.4.2.11, 5.4.2.12 | deu:DBW_1698 or ngo:NGO1258 or mhey:H2LOC_003155 | -
14-3-2-protein | 2-Phospho-D-glycerate <-> H2O + Phosphoenolpyruvate | cytosol | 4.2.1.11 | ngo:NGO0617 | -
ATP:pyruvate 2-O-phosphotransferase | ADP + Phosphoenolpyruvate + H+ <-> ATP + Pyruvate | cytosol | 2.7.1.40 | ngo:NGO1881 | -
pyruvate dehydrogenase E1 component alpha subunit | Pyruvate + TPP + H+ -> CO2 + 2-Hydroxyethyl-ThPP | cytosol | 1.2.4.1, 2.2.1.6, 4.1.1.1 | ngo:NGO1236 or rub:GBA63_11955 or ngo:NGO0565 or nme:NMB1576 | -
2-(alpha-Hydroxyethyl)thiamine diphosphate:lipoamide | Lipoamide + 2-Hydroxyethyl-ThPP <-> TPP + S-Acetyldihydrolipoamide | cytosol | 1.2.4.1 | ngo:NGO0565 | -
DIHYDLIPACETRANS-RXN | Dihydrolipoamide + Acetyl-CoA <-> S-Acetyldihydrolipoamide + CoA | cytosol | 2.3.1.12 | ngk:NGK_1360 | -
Enzyme N6-(Dihydrolipoyl)Lysine:Nad+ Oxidoreductase; Dihydrolipoyl Dehydrogenase | NAD + Dihydrolipoamide-E <-> Enzyme N6-(lipoyl)lysine + NADH + H+ | cytosol | 1.8.1.4 | ngk:NGK_0874 or ngk:NGK_0885 or ngo:NGO0562 | -
Acetate--Coa Ligase (Adp-Forming) | ATP + CoA + Acetate <-> ADP + Phosphate + Acetyl-CoA | cytosol | 6.2.1.13 | hhg:XM38_017340 | -
ALCOHOL-DEHYDROG-RXN | Ethanol + NAD <-> NADH + H+ + Acetaldehyde | cytosol | 1.1.1.1, 1.1.1.71 | kpn:KPN_pKPN5p08257 or ngk:NGK_1317 or ngo:NGO1442 or nmz:NMBNZ0533_1293 or std:SPPN_10495 | -
D-fructose 1,6-diphosphatase | 1,6-di-O-phosphonato-beta-D-fructofuranose + H2O <-> Phosphate + 6-O-phosphonato-beta-D-fructofuranose | cytosol | 3.1.3.11 | ngo:NGO0862 | -
RXN-6182 | 6-O-phosphonato-alpha-D-glucopyranose <-> 6-O-phosphonato-beta-D-fructofuranose | cytosol | 5.3.1.9 | ngk:NGK_2055 or ngo:NGO0719 | -
ATP:alpha-D-glucose 6-phosphotransferase | ATP + ALPHA-D-GLUCOSE <-> ADP + H+ + 6-O-phosphonato-alpha-D-glucopyranose | cytosol | 2.7.1.1, 2.7.1.2 | ngk:NGK_1172 or pkt:AT984_10380 | -
1,6-Diphosphofructose aldolase | 1,6-di-O-phosphonato-beta-D-fructofuranose <-> Glycerone-phosphate + Glyceraldehyde3-phosphate | cytosol | 4.1.2.13 | ngo:NGO0034 | -
Triosephosphate Isomerase | Glyceraldehyde3-phosphate <-> Glycerone-phosphate | cytosol | 5.3.1.1 | ngo:NGO0017 | -

Subsystem: Glycolysis / Gluconeogenesis